Glycerophospholipid metabolism in Achromobacter xylosoxidans (part 1 of 2)
Subsystem of Achromobacter xylosoxidans GCA_001276035.1 (cristalzucsd/Achromobacter_xylosoxidans), a genome-scale metabolic model of Achromobacter xylosoxidans. It holds 159 reactions and 31 genes.
The model file names no subsystems; reactions are grouped by the subsystem or pathway that their identifiers have in BiGG, VMH, KEGG or MetaCyc, so a group may be only a fragment of its pathway.

- Sn-Glycero-3-phosphocholine + H2O → H+ + Glycerol 3-phosphate + Choline in the cytoplasm. Glycerophosphodiester phosphodiesterase (Glycerophosphocholine) (EC 3.1.4.46, 3.1.4.2), encoded by G_KOQ38158__46__1. Rhea 16061, 16063; KEGG R01030; MetaNetX MNXR100410.
- Glycerol 3-phosphate + CDP-1,2-dioctadecanoylglycerol → H+ + CMP + Phosphatidylglycerophosphate (dioctadecanoyl, n-C18:0) in the cytoplasm. Phosphatidylglycerol synthase (n-C18:0) (EC 2.7.8.5), encoded by G_KOQ37438__46__1. MetaNetX MNXR102595.
- H2O + Phosphatidylglycerophosphate (dioctadecanoyl, n-C18:0) → Phosphate + Phosphatidylglycerol (dioctadecanoyl, n-C18:0) in the cytoplasm. Phosphatidylglycerol phosphate phosphatase (n-C18:0) (EC 3.1.3.27), encoded by G_KOQ36661__46__1. MetaNetX MNXR102566.
- Glycerol 3-phosphate + Cis-tetradec-7-enoyl-[acyl-carrier protein] (n-C14:1) → 1-tetradec-7-enoyl-sn-glycerol 3-phosphate + Acyl carrier protein in the cytoplasm. Glycerol-3-phosphate acyltransferase (C14:1) (EC 2.3.1.15), encoded by G_KOQ51063__46__1. MetaNetX MNXR99856.
- Cis-tetradec-7-enoyl-[acyl-carrier protein] (n-C14:1) + 1-tetradec-7-enoyl-sn-glycerol 3-phosphate → 1,2-ditetradec-7-enoyl-sn-glycerol 3-phosphate + Acyl carrier protein in the cytoplasm. 1-tetradec-7-enoyl-sn-glycerol 3-phosphate O-acyltransferase (n-C14:1) (EC 2.3.1.51), encoded by G_KOQ36466__46__1 or G_KOQ49700__46__1. MetaNetX MNXR95560.
- H+ + 1,2-ditetradec-7-enoyl-sn-glycerol 3-phosphate + CTP → CDP-1,2-ditetradec-7-enoylglycerol + Diphosphate in the cytoplasm. CDP-diacylglycerol synthetase (n-C14:1) (EC 2.7.7.41), encoded by G_KOQ54507__46__1. MetaNetX MNXR97156.
- Glycerol 3-phosphate + CDP-1,2-ditetradec-7-enoylglycerol → Phosphatidylglycerophosphate (ditetradec-7-enoyl, n-C14:1) + H+ + CMP in the cytoplasm. Phosphatidylglycerol synthase (n-C14:1), encoded by G_KOQ54154__46__1. MetaNetX MNXR102591.
- Phosphatidylglycerophosphate (ditetradec-7-enoyl, n-C14:1) + H2O → Phosphate + Phosphatidylglycerol (ditetradec-7-enoyl, n-C14:1) in the cytoplasm. Phosphatidylglycerol phosphate phosphatase (n-C14:1), encoded by G_KOQ36661__46__1. MetaNetX MNXR102562.
- L-Serine + CDP-1,2-ditetradec-7-enoylglycerol → H+ + CMP + Phosphatidylserine (ditetradec-7-enoyl, n-C14:1) in the cytoplasm. Phosphatidylserine syntase (n-C14:1), encoded by G_KOQ52333__46__1. MetaNetX MNXR103268.
- H+ + Phosphatidylserine (ditetradec-7-enoyl, n-C14:1) → Phosphatidylethanolamine (ditetradec-7-enoyl, n-C14:1) + CO2 in the cytoplasm. Phosphatidylserine decarboxylase (n-C14:1), encoded by G_KOQ52912__46__1. MetaNetX MNXR103231.
- Glycerol 3-phosphate + Cis-octadec-11-enoyl-[acyl-carrier protein] (n-C18:1) → 1-octadec-11-enoyl-sn-glycerol 3-phosphate + Acyl carrier protein in the cytoplasm. Glycerol-3-phosphate acyltransferase (C18:1) (EC 2.3.1.15), encoded by G_KOQ51063__46__1. MetaNetX MNXR99862.
- 1-octadec-11-enoyl-sn-glycerol 3-phosphate + Cis-octadec-11-enoyl-[acyl-carrier protein] (n-C18:1) → 1,2-dioctadec-11-enoyl-sn-glycerol 3-phosphate + Acyl carrier protein in the cytoplasm. 1-octadec-7-enoyl-sn-glycerol 3-phosphate O-acyltransferase (n-C18:1) (EC 2.3.1.51), encoded by G_KOQ36466__46__1 or G_KOQ49700__46__1. MetaNetX MNXR95567.
- H+ + 1,2-dioctadec-11-enoyl-sn-glycerol 3-phosphate + CTP → Diphosphate + CDP-1,2-dioctadec-11-enoylglycerol in the cytoplasm. CDP-diacylglycerol synthetase (n-C18:1) (EC 2.7.7.41), encoded by G_KOQ54507__46__1. MetaNetX MNXR97161.
- Glycerol 3-phosphate + CDP-1,2-dioctadec-11-enoylglycerol → H+ + CMP + Phosphatidylglycerophosphate (dioctadec-11-enoyl, n-C18:1) in the cytoplasm. Phosphatidylglycerol synthase (n-C18:1) (EC 2.7.8.5), encoded by G_KOQ37438__46__1. MetaNetX MNXR102596.
- H2O + Phosphatidylglycerophosphate (dioctadec-11-enoyl, n-C18:1) → Phosphate + Phosphatidylglycerol (dioctadec-11-enoyl, n-C18:1) in the cytoplasm. Phosphatidylglycerol phosphate phosphatase (n-C18:1) (EC 3.1.3.27), encoded by G_KOQ36661__46__1. MetaNetX MNXR102567.
- 2 S-Adenosyl-L-methionine + Phosphatidylglycerol (dioctadec-11-enoyl, n-C18:1) → 2 H+ + 2 S-Adenosyl-L-homocysteine + Cyclopropane phosphatidylglycerol (dioctadec-11,12-cyclo-anoyl, n-C18:0 cyclo) in the cytoplasm. Cyclopropane fatty acid synthase (Phosphatidylglycerol, n-C18:0) (EC 2.1.1.79), encoded by G_KOQ49896__46__1 or G_KOQ49061__46__1. MetaNetX MNXR96655.
- L-Serine + CDP-1,2-dioctadec-11-enoylglycerol → H+ + Phosphatidylserine (dioctadec-11-enoyl, n-C18:1) + CMP in the cytoplasm. Phosphatidylserine syntase (n-C18:1) (EC 2.7.8.8), encoded by G_KOQ52333__46__1. MetaNetX MNXR103272.
- H+ + Phosphatidylserine (dioctadec-11-enoyl, n-C18:1) → Phosphatidylethanolamine (dioctadec-11-enoyl, n-C18:1) + CO2 in the cytoplasm. Phosphatidylserine decarboxylase (n-C18:1) (EC 4.1.1.65), encoded by G_KOQ52912__46__1. MetaNetX MNXR103235.
- 2 S-Adenosyl-L-methionine + Phosphatidylethanolamine (dioctadec-11-enoyl, n-C18:1) → 2 H+ + 2 S-Adenosyl-L-homocysteine + Cyclopropane phosphatidylethanolamine (dioctadec-11,12-cyclo-anoyl, n-C18:0 cyclo) in the cytoplasm. Cyclopropane fatty acid synthase (Phosphatidylethanolamine, n-C18:0) (EC 2.1.1.79), encoded by G_KOQ49896__46__1 or G_KOQ49061__46__1. MetaNetX MNXR96654.
- Glycerol 3-phosphate + Myristoyl-ACP (n-C14:0ACP) → 1-tetradecanoyl-sn-glycerol 3-phosphate + Acyl carrier protein in the cytoplasm. Glycerol-3-phosphate acyltransferase (C14:0) (EC 2.3.1.15), encoded by G_KOQ51059__46__1. MetaNetX MNXR99855.
- 1-tetradecanoyl-sn-glycerol 3-phosphate + Myristoyl-ACP (n-C14:0ACP) → 1,2-ditetradecanoyl-sn-glycerol 3-phosphate + Acyl carrier protein in the cytoplasm. 1-tetradecanoyl-sn-glycerol 3-phosphate O-acyltransferase (n-C14:0) (EC 2.3.1.51), encoded by G_KOQ36466__46__1 or G_KOQ49700__46__1. MetaNetX MNXR95559.
- H+ + CTP + 1,2-ditetradecanoyl-sn-glycerol 3-phosphate → CDP-1,2-ditetradecanoylglycerol + Diphosphate in the cytoplasm. CDP-diacylglycerol synthetase (n-C14:0) (EC 2.7.7.41), encoded by G_KOQ54507__46__1. MetaNetX MNXR97155.
- Glycerol 3-phosphate + CDP-1,2-ditetradecanoylglycerol → H+ + Phosphatidylglycerophosphate (ditetradecanoyl, n-C14:0) + CMP in the cytoplasm. Phosphatidylglycerol synthase (n-C14:0), encoded by G_KOQ37438__46__1. MetaNetX MNXR102590.
- Phosphatidylglycerophosphate (ditetradecanoyl, n-C14:0) + H2O → Phosphate + Phosphatidylglycerol (ditetradecanoyl, n-C14:0) in the cytoplasm. Phosphatidylglycerol phosphate phosphatase (n-C14:0), encoded by G_KOQ36661__46__1. MetaNetX MNXR102561.
- Glycerol 3-phosphate + Palmitoyl-ACP (n-C16:0ACP) → 1-hexadecanoyl-sn-glycerol 3-phosphate + Acyl carrier protein in the cytoplasm. Glycerol-3-phosphate acyltransferase (C16:0) (EC 2.3.1.15), encoded by G_KOQ51063__46__1. MetaNetX MNXR99857.
- 1-hexadecanoyl-sn-glycerol 3-phosphate + Palmitoyl-ACP (n-C16:0ACP) → 1,2-dihexadecanoyl-sn-glycerol 3-phosphate + Acyl carrier protein in the cytoplasm. 1-hexadecanoyl-sn-glycerol 3-phosphate O-acyltransferase (n-C16:0) (EC 2.3.1.51), encoded by G_KOQ36466__46__1 or G_KOQ49700__46__1. MetaNetX MNXR95561.
- 1,2-dihexadecanoyl-sn-glycerol 3-phosphate + H+ + CTP → Diphosphate + CDP-1,2-dihexadecanoylglycerol in the cytoplasm. CDP-diacylglycerol synthetase (n-C16:0) (EC 2.7.7.41), encoded by G_KOQ54507__46__1. MetaNetX MNXR97157.
- Glycerol 3-phosphate + CDP-1,2-dihexadecanoylglycerol → H+ + Phosphatidylglycerophosphate (dihexadecanoyl, n-C16:0) + CMP in the cytoplasm. Phosphatidylglycerol synthase (n-C16:0) (EC 2.7.8.5), encoded by G_KOQ37438__46__1. MetaNetX MNXR102592.
- Phosphatidylglycerophosphate (dihexadecanoyl, n-C16:0) + H2O → Phosphate + Phosphatidylglycerol (dihexadecanoyl, n-C16:0) in the cytoplasm. Phosphatidylglycerol phosphate phosphatase (n-C16:0) (EC 3.1.3.27), encoded by G_KOQ36661__46__1. MetaNetX MNXR102563.
- L-Serine + CDP-1,2-dihexadecanoylglycerol → H+ + Phosphatidylserine (dihexadecanoyl, n-C16:0) + CMP in the cytoplasm. Phosphatidylserine syntase (n-C16:0) (EC 2.7.8.8), encoded by G_KOQ52333__46__1. MetaNetX MNXR103269.
- H+ + Phosphatidylserine (dihexadecanoyl, n-C16:0) → Phosphatidylethanolamine (dihexadecanoyl, n-C16:0) + CO2 in the cytoplasm. Phosphatidylserine decarboxylase (n-C16:0) (EC 4.1.1.65), encoded by G_KOQ52912__46__1. MetaNetX MNXR103232.
- Glycerol 3-phosphate + Cis-hexadec-9-enoyl-[acyl-carrier protein] (n-C16:1) → 1-hexadec-9-enoyl-sn-glycerol 3-phosphate + Acyl carrier protein in the cytoplasm. Glycerol-3-phosphate acyltransferase (C16:1) (EC 2.3.1.15), encoded by G_KOQ51063__46__1. MetaNetX MNXR99859.
- Cis-hexadec-9-enoyl-[acyl-carrier protein] (n-C16:1) + 1-hexadec-9-enoyl-sn-glycerol 3-phosphate → 1,2-dihexadec-9-enoyl-sn-glycerol 3-phosphate + Acyl carrier protein in the cytoplasm. 1-hexadec-7-enoyl-sn-glycerol 3-phosphate O-acyltransferase (n-C16:1) (EC 2.3.1.51), encoded by G_KOQ36466__46__1 or G_KOQ49700__46__1. MetaNetX MNXR95564.
- H+ + CTP + 1,2-dihexadec-9-enoyl-sn-glycerol 3-phosphate → CDP-1,2-dihexadec-9-enoylglycerol + Diphosphate in the cytoplasm. CDP-diacylglycerol synthetase (n-C16:1) (EC 2.7.7.41), encoded by G_KOQ54507__46__1. MetaNetX MNXR97159.
- CDP-1,2-dihexadec-9-enoylglycerol + L-Serine → H+ + Phosphatidylserine (dihexadec-9-enoyl, n-C16:1) + CMP in the cytoplasm. Phosphatidylserine syntase (n-C16:1) (EC 2.7.8.8), encoded by G_KOQ52333__46__1. MetaNetX MNXR103270.
- H+ + Phosphatidylserine (dihexadec-9-enoyl, n-C16:1) → Phosphatidylethanolamine (dihexadec-9enoyl, n-C16:1) + CO2 in the cytoplasm. Phosphatidylserine decarboxylase (n-C16:1) (EC 4.1.1.65), encoded by G_KOQ52912__46__1. MetaNetX MNXR103233.
- 2 S-Adenosyl-L-methionine + Phosphatidylethanolamine (dihexadec-9enoyl, n-C16:1) → 2 H+ + Cyclopropane phosphatidylethanolamine (dihexadec-9,10-cyclo-anoyl, n-C16:0 cyclo) + 2 S-Adenosyl-L-homocysteine in the cytoplasm. Cyclopropane fatty acid synthase (Phosphatidylethanolamine, n-C16:0) (EC 2.1.1.79), encoded by G_KOQ49896__46__1 or G_KOQ49061__46__1. MetaNetX MNXR96652.
- CDP-1,2-dihexadec-9-enoylglycerol + Glycerol 3-phosphate → H+ + Phosphatidylglycerophosphate (dihexadec-9-enoyl, n-C16:1) + CMP in the cytoplasm. Phosphatidylglycerol synthase (n-C16:1) (EC 2.7.8.5), encoded by G_KOQ37438__46__1. MetaNetX MNXR102594.
- Phosphatidylglycerophosphate (dihexadec-9-enoyl, n-C16:1) + H2O → Phosphatidylglycerol (dihexadec-9-enoyl, n-C16:1) + Phosphate in the cytoplasm. Phosphatidylglycerol phosphate phosphatase (n-C16:1) (EC 3.1.3.27), encoded by G_KOQ36661__46__1. MetaNetX MNXR102565.
- Phosphatidylglycerol (dihexadec-9-enoyl, n-C16:1) + 2 S-Adenosyl-L-methionine → 2 H+ + 2 S-Adenosyl-L-homocysteine + Cyclopropane phosphatidylglycerol (dihexadec-9,10-cyclo-anoyl, n-C16:0 cyclo) in the cytoplasm. Cyclopropane fatty acid synthase (Phosphatidylglycerol, n-C16:0) (EC 2.1.1.79), encoded by G_KOQ49896__46__1 or G_KOQ49061__46__1. MetaNetX MNXR96653.
- Glycerol 3-phosphate + Dodecanoyl-ACP (n-C12:0ACP) → 1-dodecanoyl-sn-glycerol 3-phosphate + Acyl carrier protein in the cytoplasm. Glycerol-3-phosphate acyltransferase (C12:0) (EC 2.3.1.15), encoded by G_KOQ51063__46__1. MetaNetX MNXR99854.
- Dodecanoyl-ACP (n-C12:0ACP) + 1-dodecanoyl-sn-glycerol 3-phosphate → 1,2-didodecanoyl-sn-glycerol 3-phosphate + Acyl carrier protein in the cytoplasm. 1-tetradecanoyl-sn-glycerol 3-phosphate O-acyltransferase (n-C12:0) (EC 2.3.1.51), encoded by G_KOQ36466__46__1 or G_KOQ49700__46__1. MetaNetX MNXR95558.
- H+ + CTP + 1,2-didodecanoyl-sn-glycerol 3-phosphate → CDP-1,2-didodecanoylglycerol + Diphosphate in the cytoplasm. CDP-diacylglycerol synthetase (n-C12:0) (EC 2.7.7.41), encoded by G_KOQ54507__46__1. MetaNetX MNXR97154.
- CDP-1,2-didodecanoylglycerol + Glycerol 3-phosphate → H+ + CMP + Phosphatidylglycerophosphate (didodecanoyl, n-C12:0) in the cytoplasm. Phosphatidylglycerol synthase (n-C12:0) (EC 2.7.8.5), encoded by G_KOQ37438__46__1. MetaNetX MNXR102589.
- H2O + Phosphatidylglycerophosphate (didodecanoyl, n-C12:0) → Phosphate + Phosphatidylglycerol (didodecanoyl, n-C12:0) in the cytoplasm. Phosphatidylglycerol phosphate phosphatase (n-C14:0) (EC 3.1.3.27), encoded by G_KOQ36661__46__1. MetaNetX MNXR102560.
- CDP-1,2-didodecanoylglycerol + L-Serine → H+ + Phosphatidylserine (didodecanoyl, n-C12:0) + CMP in the cytoplasm. Phosphatidylserine syntase (n-C12:0) (EC 2.7.8.8), encoded by G_KOQ52333__46__1. MetaNetX MNXR103266.
- H+ + Phosphatidylserine (didodecanoyl, n-C12:0) → Phosphatidylethanolamine (didodecanoyl, n-C12:0) + CO2 in the cytoplasm. Phosphatidylserine decarboxylase (n-C12:0) (EC 4.1.1.65), encoded by G_KOQ52912__46__1. MetaNetX MNXR103229.
- Glycerol 3-phosphate + Dodecanoly-phosphate (n-C12:0) → H+ + Phosphate + 1-dodecanoyl-sn-glycerol 3-phosphate in the cytoplasm. Acyl-phosphate:glycerol-3-phosphate acyltransferase (C12:0), encoded by G_KOQ39345__46__1. MetaNetX MNXR95869.
- Glycerol 3-phosphate + Octadecanoyl-phosphate (n-C18:0) → H+ + Phosphate + 1-octadecanoyl-sn-glycerol 3-phosphate in the cytoplasm. Acyl-phosphate:glycerol-3-phosphate acyltransferase (C18:0), encoded by G_KOQ39345__46__1. MetaNetX MNXR95874.
- Octadecanoyl-ACP (n-C18:0ACP) + 1-octadecanoyl-sn-glycerol 3-phosphate → 1,2-dioctadecanoyl-sn-glycerol 3-phosphate + Acyl carrier protein in the cytoplasm. 1-octadecanoyl-sn-glycerol 3-phosphate O-acyltransferase (n-C18:0) (EC 2.3.1.51), encoded by G_KOQ36466__46__1 or G_KOQ49700__46__1. MetaNetX MNXR95565.
- H+ + CTP + 1,2-dioctadecanoyl-sn-glycerol 3-phosphate → CDP-1,2-dioctadecanoylglycerol + Diphosphate in the cytoplasm. CDP-diacylglycerol synthetase (n-C18:0) (EC 2.7.7.41), encoded by G_KOQ54507__46__1. MetaNetX MNXR97160.
- L-Serine + CDP-1,2-dioctadecanoylglycerol → H+ + Phosphatidylserine (dioctadecanoyl, n-C18:0) + CMP in the cytoplasm. Phosphatidylserine syntase (n-C18:0) (EC 2.7.8.8), encoded by G_KOQ52333__46__1. MetaNetX MNXR103271.
- H+ + Phosphatidylserine (dioctadecanoyl, n-C18:0) → Phosphatidylethanolamine (dioctadecanoyl, n-C18:0) + CO2 in the cytoplasm. Phosphatidylserine decarboxylase (n-C18:0) (EC 4.1.1.65), encoded by G_KOQ52912__46__1. MetaNetX MNXR103234.
- Glycerol 3-phosphate + Hexadecanoyl-phosphate (n-C16:1) → H+ + Phosphate + 1-hexadec-9-enoyl-sn-glycerol 3-phosphate in the cytoplasm. Acyl-phosphate:glycerol-3-phosphate acyltransferase (C16:1), encoded by G_KOQ39345__46__1. MetaNetX MNXR95873.
- Glycerol 3-phosphate + Hexadecanoyl-phosphate (n-C16:0) → H+ + 1-hexadecanoyl-sn-glycerol 3-phosphate + Phosphate in the cytoplasm. Acyl-phosphate:glycerol-3-phosphate acyltransferase (C16:0), encoded by G_KOQ39345__46__1. MetaNetX MNXR95872.
- Glycerol 3-phosphate + Octadecanoyl-phosphate (n-C18:1) → 1-octadec-11-enoyl-sn-glycerol 3-phosphate + H+ + Phosphate in the cytoplasm. Acyl-phosphate:glycerol-3-phosphate acyltransferase (C18:1), encoded by G_KOQ39345__46__1. MetaNetX MNXR95875.
- Glycerol 3-phosphate + Tetradecanoyl-phosphate (n-C14:1) → H+ + Phosphate + 1-tetradec-7-enoyl-sn-glycerol 3-phosphate in the cytoplasm. Acyl-phosphate:glycerol-3-phosphate acyltransferase (C14:1), encoded by G_KOQ39345__46__1. MetaNetX MNXR95871.
- Glycerol 3-phosphate + Tetradecanoyl-phosphate (n-C14:0) → H+ + Phosphate + 1-tetradecanoyl-sn-glycerol 3-phosphate in the cytoplasm. Acyl-phosphate:glycerol-3-phosphate acyltransferase (C14:0), encoded by G_KOQ39345__46__1. MetaNetX MNXR95870.
- Glycerol 3-phosphate + Octadecanoyl-ACP (n-C18:0ACP) → 1-octadecanoyl-sn-glycerol 3-phosphate + Acyl carrier protein in the cytoplasm. Glycerol-3-phosphate acyltransferase (C18:0) (EC 2.3.1.15), encoded by G_KOQ39345__46__1. MetaNetX MNXR99860.
- H2O + Sn-Glycero-3-phospho-1-inositol → H+ + Glycerol 3-phosphate + Myo-Inositol in the cytoplasm. Glycerophosphodiester phosphodiesterase (Glycerophosphoinositol) (EC 3.1.4.44), encoded by G_KOQ38158__46__1. Rhea 16502, 16501; KEGG R01193; MetaNetX MNXR100414.
- H2O + Sn-Glycero-3-phosphocholine → H+ + Choline + Glycerol 3-phosphate in the periplasm. Glycerophosphodiester phosphodiesterase (Glycerophosphocholine) (EC 3.1.4.46, 3.1.4.2), encoded by G_KOQ38158__46__1. Rhea 16061, 16063; KEGG R01030; MetaNetX MNXR100410.
- H2O + Glycerophosphoserine → H+ + L-Serine + Glycerol 3-phosphate in the periplasm. Glycerophosphodiester phosphodiesterase (Glycerophosphoserine) (EC 3.1.4.46), encoded by G_KOQ38158__46__1. Rhea 29877, 29875; MetaNetX MNXR100412.
- Glycerophosphoglycerol + H2O → H+ + Glycerol 3-phosphate + Glycerol in the cytoplasm. Glycerophosphodiester phosphodiesterase (Glycerophosphoglycerol) (EC 3.1.4.46), encoded by G_KOQ38158__46__1. MetaNetX MNXR100413.
- H2O + 2-Acyl-sn-glycero-3-phosphoethanolamine (n-C18:0) → H+ + Octadecanoate (n-C18:0) + Sn-Glycero-3-phosphoethanolamine in the cytoplasm. Lysophospholipase L2 (2-acylglycerophosphoethanolamine, n-C18:0) (EC 3.1.1.5), encoded by G_KOQ34305__46__1. MetaNetX MNXR101188.
- Sn-Glycero-3-phosphoethanolamine + H2O → H+ + Glycerol 3-phosphate + Ethanolamine in the cytoplasm. Glycerophosphodiester phosphodiesterase (Glycerophosphoethanolamine) (EC 3.1.4.46, 3.1.4.2), encoded by G_KOQ38158__46__1. Rhea 29320, 29322; KEGG R01470; MetaNetX MNXR100411.
- Octadecanoate (n-C18:0) + 2-Acyl-sn-glycero-3-phosphoglycerol (n-C18:0) + ATP → Diphosphate + Phosphatidylglycerol (dioctadecanoyl, n-C18:0) + AMP in the cytoplasm. 2-acyl-glycerophospho-glycerol acyltransferase (n-C18:0), encoded by G_KOQ41179__46__1. MetaNetX MNXR94776.
- Octadecanoate (n-C18:0) + ATP + 2-Acyl-sn-glycero-3-phosphoethanolamine (n-C18:0) → Diphosphate + Phosphatidylethanolamine (dioctadecanoyl, n-C18:0) + AMP in the cytoplasm. 2-acyl-glycerophospho-ethanolamine acyltransferase (n-C18:0) (EC 2.3.1.40), encoded by G_KOQ38786__46__1 or G_KOQ46286__46__1 or G_KOQ44781__46__1 or G_KOQ42340__46__1 or G_KOQ49954__46__1 or G_KOQ41179__46__1. MetaNetX MNXR94762.
- Applipoprotein + Phosphatidylethanolamine (dihexadecanoyl, n-C16:0) → Lipoprotein + 2-Acyl-sn-glycero-3-phosphoethanolamine (n-C16:0) in the periplasm. Apolipoprotein N-acyltransferase (phosphatidylethanolamine, periplasm), encoded by G_KOQ40010__46__1. MetaNetX MNXR95782.
- H2O + Phosphatidylglycerophosphate (ditetradecanoyl, n-C14:0) → Phosphatidylglycerol (ditetradecanoyl, n-C14:0) + Phosphate in the periplasm. Phosphatidylglycerol phosphate phosphatase (periplasm, n-C14:0), encoded by G_KOQ36661__46__1. MetaNetX MNXR102561.
- 2 Phosphatidylglycerol (ditetradecanoyl, n-C14:0) ⇌ Cardiolipin (tetratetradecanoyl, n-C14:0) + Glycerol in the periplasm. Cardiolipin synthase (periplasmic, n-C14:0), encoded by G_KOQ47998__46__1 or G_KOQ54156__46__1 or G_KOQ42299__46__1. MetaNetX MNXR96782.
- 2 Phosphatidylglycerol (dioctadec-11-enoyl, n-C18:1) ⇌ Glycerol + Cardiolipin (tetraoctadec-11-enoyl, n-C18:1) in the periplasm. Cardiolipin synthase (periplasmic, n-C18:1), encoded by G_KOQ47998__46__1 or G_KOQ42299__46__1. MetaNetX MNXR96788.
- 2 Phosphatidylglycerol (ditetradec-7-enoyl, n-C14:1) ⇌ Cardiolipin (tetratetradec-7-enoyl, n-C14:1) + Glycerol in the periplasm. Cardiolipin synthase (periplasmic, n-C14:1), encoded by G_KOQ47998__46__1 or G_KOQ54156__46__1 or G_KOQ42299__46__1. MetaNetX MNXR96783.
- 2 Phosphatidylglycerol (dihexadec-9-enoyl, n-C16:1) ⇌ Glycerol + Cardiolipin (tetrahexadec-9-enoyl, n-C16:1) in the periplasm. Cardiolipin synthase (periplasmic, n-C16:1), no gene assigned. MetaNetX MNXR96786.
- H2O + Cardiolipin (tetrahexadec-9-enoyl, n-C16:1) → H+ + 1,2-dihexadec-9-enoyl-sn-glycerol 3-phosphate + Phosphatidylglycerol (dihexadec-9-enoyl, n-C16:1) in the periplasm. Cardiolipin hydrolase (periplasm, n-C16:1), no gene assigned. MetaNetX MNXR96778.
- 2 Phosphatidylglycerol (dioctadecanoyl, n-C18:0) ⇌ Glycerol + Cardiolipin (tetraoctadecanoyl, n-C18:0) in the periplasm. Cardiolipin synthase (periplasmic, n-C18:0), encoded by G_KOQ47998__46__1. MetaNetX MNXR96787.
- 2 Phosphatidylglycerol (didodecanoyl, n-C12:0) ⇌ Cardiolipin (tetradodecanoyl, n-C12:0) + Glycerol in the periplasm. Cardiolipin synthase (periplasmic, n-C12:0), encoded by G_KOQ47998__46__1. MetaNetX MNXR96781.
- 2 Phosphatidylglycerol (dihexadecanoyl, n-C16:0) ⇌ Glycerol + Cardiolipin (tetrahexadecanoyl, n-C16:0) in the periplasm. Cardiolipin synthase (periplasmic, n-C16:0), encoded by G_KOQ47998__46__1. MetaNetX MNXR96784.
- H2O + Phosphatidylglycerophosphate (ditetradec-7-enoyl, n-C14:1) → Phosphatidylglycerol (ditetradec-7-enoyl, n-C14:1) + Phosphate in the periplasm. Phosphatidylglycerol phosphate phosphatase (periplasm, n-C14:1), encoded by G_KOQ36661__46__1. MetaNetX MNXR102562.
- H2O + Phosphatidylglycerol (ditetradec-7-enoyl, n-C14:1) → H+ + Tetradecenoate (n-C14:1) + 1-Acyl-sn-glycero-3-phosphoglycerol (n-C14:1) in the periplasm. Phospholipase A2 (phosphatidylglycerol, n-C14:1) (periplasm), encoded by G_KOQ51887__46__1. MetaNetX MNXR103005.
- H2O + 1-Acyl-sn-glycero-3-phosphoglycerol (n-C14:1) → H+ + Tetradecenoate (n-C14:1) + Glycerophosphoglycerol in the periplasm. Lysophospholipase L1 (2-acylglycerophosphoglycerol, n-C14:1) (periplasm), encoded by G_KOQ52533__46__1. MetaNetX MNXR101157.